De Novo Triacylglycerol Biosynthesis TG(14:1(9Z)/24:1(15Z)/20:3(5Z,8Z,11Z)) (SMP0020924, PW021799)

Organism: Homo sapiens
Category: Metabolic

Description:
A triglyceride (TG, triacylglycerol, TAG, or triacylglyceride) is an ester derived from glycerol and three fatty acids. Triglycerides are the main constituents of body fat in humans and other animals, as well as vegetable fat. They are also present in the blood to enable the bidirectional transference of adipose fat and blood glucose from the liver, and are a major component of human skin oils. (Wikipedia) De novo biosynthesis of triglycerides is also known as the phosphatidic acid pathway, and it is mainly associated with the liver and adipose tissue. All membrane-localized enzymes are coloured dark green in the image. First, dihydroxyacetone phosphate (or glycerone phosphate) from glycolysis is used by the cytosolic enzyme glycerol-3-phosphate dehydrogenase [NAD(+)] to synthesize sn-glycerol 3-phosphate. Second, the mitochondrial outer membrane enzyme glycerol-3-phosphate acyltransferase esterifies an acyl-group to the sn-1 position of sn-glycerol 3-phosphate to form 1-acyl-sn-glycerol 3-phosphate (lysophosphatidic acid or LPA). The next three steps are localized to the endoplasmic reticulum membrane. The enzyme 1-acyl-sn-glycerol-3-phosphate acyltransferase converts LPA into phosphatidic acid (1,2-diacyl-sn-glycerol 3-phosphate) by esterifying an acyl-group to the sn-2 position of the glycerol backbone. Next, magnesium-dependent phosphatidate phosphatase catalyzes the conversion of phosphatidic acid into diacylglycerol. Last, the enzyme diacylglycerol O-acyltransferase synthesizes triacylglycerol from diacylglycerol and a fatty acyl-CoA.

Steps:
1. NADH + Dihydroxyacetone phosphate + Hydrogen Ion => NAD + Glycerol 3-phosphate; catalyst: Glycerol-3-phosphate dehydrogenase [NAD(+)], cytoplasmic (GPD1)
2. Myristoleoyl-CoA + Glycerol 3-phosphate => Coenzyme A + LPA(14:1(9Z)/0:0); catalyst: Glycerol-3-phosphate acyltransferase 1, mitochondrial (GPAM)
3. Nervonoyl-CoA + LPA(14:1(9Z)/0:0) => Coenzyme A + PA(14:1(9Z)/24:1(15Z)); catalyst: 1-acyl-sn-glycerol-3-phosphate acyltransferase alpha (AGPAT1)
4. Water + PA(14:1(9Z)/24:1(15Z)) => DG(14:1(9Z)/24:1(15Z)/0:0) + Phosphate; catalyst: Phosphatidate phosphatase LPIN1 (LPIN1)
5. Meadoyl-CoA + DG(14:1(9Z)/24:1(15Z)/0:0) => TG(14:1(9Z)/24:1(15Z)/20:3(5Z,8Z,11Z)) + Coenzyme A; catalyst: Diacylglycerol O-acyltransferase 1 (DGAT1)

Linked pathways:
Glycolysis via Dihydroxyacetone phosphate

Proteins:
Glycerol-3-phosphate acyltransferase 1, mitochondrial (GPAM, Q9HCL2); Glycerol-3-phosphate dehydrogenase [NAD(+)], cytoplasmic (GPD1, P21695); 1-acyl-sn-glycerol-3-phosphate acyltransferase alpha (AGPAT1, Q99943); Diacylglycerol O-acyltransferase 1 (DGAT1, O75907); Phosphatidate phosphatase LPIN1 (LPIN1, Q14693)

Metabolites:
Coenzyme A; DG(14:1(9Z)/24:1(15Z)/0:0); Dihydroxyacetone phosphate; Glycerol 3-phosphate; Hydrogen Ion; LPA(14:1(9Z)/0:0); Meadoyl-CoA; Myristoleoyl-CoA; NAD; NADH; Nervonoyl-CoA; PA(14:1(9Z)/24:1(15Z)); Phosphate; TG(14:1(9Z)/24:1(15Z)/20:3(5Z,8Z,11Z)); Water

References:
PMID 18238778, PMID 21873652, PMID 16214399, PMID 8944226, PMID 24549054, PMID 7772607, PMID 14702039, PMID 17974005